menaquinol-6 biosynthesis in an organism or community that the file does not name
Subsystem of BU (cumbof/muODE), a genome-scale metabolic model of an organism or community that the file does not name. It holds 3 reactions and 1 gene.

1. rxn04674 (rxn04674_c0), EC 2.1.1.163
   S-Adenosyl-L-methionine + Demethylphylloquinone -> H+ + S-Adenosyl-homocysteine + Vitamin K1  (cytosol)
   Genes: CP102263_1_1689

2. S-adenosylmethione:2-demthylmenaquinole methyltransferase (menaquinone 8) (rxn08130_c0), EC 2.1.1.163
   S-Adenosyl-L-methionine + 2-Demethylmenaquinol 8 -> H+ + S-Adenosyl-homocysteine + Menaquinol 8  (cytosol)
   Genes: CP102263_1_1689

3. RXN-9220 (rxn25456_c0), EC 2.1.1.163
   S-Adenosyl-L-methionine + 2-[(2E,6E,10E,14E,18E)-3,7,11,15,19,23-hexamethyltetracosa-2,6,10,14,18,22-hexaen-1-yl]naphthalene-1,4-diol -> H+ + S-Adenosyl-homocysteine + Menaquinol6  (cytosol)
   Genes: CP102263_1_1689